Cardiolipin Biosynthesis CL(20:4(5Z,8Z,11Z,14Z)/22:5(4Z,7Z,10Z,13Z,16Z)/22:5(7Z,10Z,13Z,16Z,19Z)/16:0) (SMP0072171, PW073187)

Organism: Mus musculus
Category: Metabolic

Summary
Cardiolipin (CL) is an important component of the inner mitochondrial membrane where it constitutes about 20% of the total lipid composition. It is essential for the optimal function of numerous enzymes that are involved in mitochondrial energy metabolism (Wikipedia). Cardiolipin biosynthesis occurs mainly in the mitochondria, but there also exists an alternative synthesis route for CDP-diacylglycerol that takes place in the endoplasmic reticulum. This second route may supplement this pathway. All membrane-localized enzymes are coloured dark green in the image. First, dihydroxyacetone phosphate (or glycerone phosphate) from glycolysis is used by the cytosolic enzyme glycerol-3-phosphate dehydrogenase [NAD(+)] to synthesize sn-glycerol 3-phosphate. Second, the mitochondrial outer membrane enzyme glycerol-3-phosphate acyltransferase esterifies an acyl-group to the sn-1 position of sn-glycerol 3-phosphate to form 1-acyl-sn-glycerol 3-phosphate (lysophosphatidic acid or LPA). Third, the enzyme 1-acyl-sn-glycerol-3-phosphate acyltransferase converts LPA into phosphatidic acid (PA or 1,2-diacyl-sn-glycerol 3-phosphate) by esterifying an acyl-group to the sn-2 position of the glycerol backbone. PA is then transferred to the inner mitochondrial membrane to continue cardiolipin synthesis. Fourth, magnesium-dependent phosphatidate cytidylyltransferase catalyzes the conversion of PA into CDP-diacylglycerol. Fifth, CDP-diacylglycerol--glycerol-3-phosphate 3-phosphatidyltransferase synthesizes phosphatidylglycerophosphate (PGP). Sixth, phosphatidylglycerophosphatase and protein-tyrosine phosphatase dephosphorylates PGP to form phosphatidylglycerol (PG). Last, cardiolipin synthase catalyzes the synthesis of cardiolipin by transferring a phosphatidyl group from a second CDP-diacylglycerol to PG. It requires a divalent metal cation cofactor.

Reactions and transport
1. NADH + Dihydroxyacetone phosphate + Hydrogen Ion => NAD + Glycerol 3-phosphate; catalysed by Glycerol-3-phosphate dehydrogenase [NAD(+)], cytoplasmic (Gpd1)
2. Arachidonyl-CoA + Glycerol 3-phosphate => Coenzyme A + LPA(20:4(5Z,8Z,11Z,14Z)/0:0); catalysed by Glycerol-3-phosphate acyltransferase 1, mitochondrial (Gpam)
3. Osbondoyl-CoA + LPA(20:4(5Z,8Z,11Z,14Z)/0:0) => Coenzyme A + PA(20:4(5Z,8Z,11Z,14Z)/22:5(4Z,7Z,10Z,13Z,16Z)); catalysed by 1-acyl-sn-glycerol-3-phosphate acyltransferase epsilon (Agpat5)
4. Transport: PA(20:4(5Z,8Z,11Z,14Z)/22:5(4Z,7Z,10Z,13Z,16Z)) [Mitochondrial Outer Membrane] => PA(20:4(5Z,8Z,11Z,14Z)/22:5(4Z,7Z,10Z,13Z,16Z)) [Mitochondrial Inner Membrane]
5. Cytidine triphosphate + PA(20:4(5Z,8Z,11Z,14Z)/22:5(4Z,7Z,10Z,13Z,16Z)) => Pyrophosphate + CDP-DG(20:4(5Z,8Z,11Z,14Z)/22:5(4Z,7Z,10Z,13Z,16Z)); catalysed by Phosphatidate cytidylyltransferase 2 (Cds2); EC 2.7.7.41
6. Glycerol 3-phosphate + CDP-DG(20:4(5Z,8Z,11Z,14Z)/22:5(4Z,7Z,10Z,13Z,16Z)) => Cytidine monophosphate + PGP(20:4(5Z,8Z,11Z,14Z)/22:5(4Z,7Z,10Z,13Z,16Z)); catalysed by CDP-diacylglycerol--glycerol-3-phosphate 3-phosphatidyltransferase, mitochondrial (Pgs1); EC 2.7.8.5
7. Water + PGP(20:4(5Z,8Z,11Z,14Z)/22:5(4Z,7Z,10Z,13Z,16Z)) => PG(20:4(5Z,8Z,11Z,14Z)/22:5(4Z,7Z,10Z,13Z,16Z)) + Phosphate; catalysed by Phosphatidylglycerophosphatase and protein-tyrosine phosphatase 1 (Ptpmt1)
8. PG(20:4(5Z,8Z,11Z,14Z)/22:5(4Z,7Z,10Z,13Z,16Z)) + CDP-DG(22:5(7Z,10Z,13Z,16Z,19Z)/16:0) => Cytidine monophosphate + CL(20:4(5Z,8Z,11Z,14Z)/22:5(4Z,7Z,10Z,13Z,16Z)/22:5(7Z,10Z,13Z,16Z,19Z)/16:0); catalysed by Cardiolipin synthase (CMP-forming) (Crls1)

Linked pathways
Glycolysis via Dihydroxyacetone phosphate

Proteins
Glycerol-3-phosphate acyltransferase 1, mitochondrial (Gpam, Q61586); Phosphatidylglycerophosphatase and protein-tyrosine phosphatase 1 (Ptpmt1, Q66GT5); CDP-diacylglycerol--glycerol-3-phosphate 3-phosphatidyltransferase, mitochondrial (Pgs1, Q8BHF7); Phosphatidate cytidylyltransferase 2 (Cds2, Q99L43); 1-acyl-sn-glycerol-3-phosphate acyltransferase epsilon (Agpat5, Q9D1E8); Cardiolipin synthase (CMP-forming) (Crls1, Q80ZM8); Glycerol-3-phosphate dehydrogenase [NAD(+)], cytoplasmic (Gpd1, P13707)

Metabolites
Arachidonyl-CoA; CDP-DG(20:4(5Z,8Z,11Z,14Z)/22:5(4Z,7Z,10Z,13Z,16Z)); CDP-DG(22:5(7Z,10Z,13Z,16Z,19Z)/16:0); CL(20:4(5Z,8Z,11Z,14Z)/22:5(4Z,7Z,10Z,13Z,16Z)/22:5(7Z,10Z,13Z,16Z,19Z)/16:0); Coenzyme A; Cytidine monophosphate; Cytidine triphosphate; Dihydroxyacetone phosphate; Glycerol 3-phosphate; Hydrogen Ion; LPA(20:4(5Z,8Z,11Z,14Z)/0:0); NAD; NADH; Osbondoyl-CoA; PA(20:4(5Z,8Z,11Z,14Z)/22:5(4Z,7Z,10Z,13Z,16Z)); PG(20:4(5Z,8Z,11Z,14Z)/22:5(4Z,7Z,10Z,13Z,16Z)); PGP(20:4(5Z,8Z,11Z,14Z)/22:5(4Z,7Z,10Z,13Z,16Z)); Phosphate; Pyrophosphate; Water